Pathway: Carbon metabolism - Roseivivax marinus
KEGG pathway rmh01200
Organism: Roseivivax marinus (Prokaryotes > Bacteria > Alphaproteobacteria > Roseivivax)
Derived from the reference map by orthology, which does not show that the pathway is active here.
Class: Pathway map

Carbon metabolism is the most basic aspect of life. This map presents an overall view of central carbon metabolism, where the number of carbons is shown for each compound denoted by a circle, excluding a cofactor (CoA, CoM, THF, or THMPT) that is replaced by an asterisk. The map contains carbon utilization pathways of glycolysis (map00010), pentose phosphate pathway (map00030), and citrate cycle (map00020), and six known carbon fixation pathways (map00710 and map00720) as well as some pathways of methane metabolism (map00680). The six carbon fixation pathways are: (1) reductive pentose phosphate cycle (Calvin cycle) in plants and cyanobacteria that perform oxygenic photosynthesis, (2) reductive citrate cycle in photosynthetic green sulfur bacteria and some chemolithoautotrophs, (3) 3-hydroxypropionate bi-cycle in photosynthetic green nonsulfur bacteria, two variants of 4-hydroxybutyrate pathways in Crenarchaeota called (4) hydroxypropionate-hydroxybutyrate cycle and (5) dicarboxylate-hydroxybutyrate cycle, and (6) reductive acetyl-CoA pathway in methanogenic bacteria.

Ethylmalonyl pathway (module M00373, complete in this genome):
Step 1: Acetyl-CoA <=> Acetoacetyl-CoA. 2 Acetyl-CoA <=> CoA + Acetoacetyl-CoA (R00238, EC 2.3.1.16, 2.3.1.9). Catalysed by acetyl-CoA C-acetyltransferase: LVO79_01235, LVO79_03665, LVO79_07190, LVO79_15670, LVO79_16150, LVO79_19015.
Step 2: Acetoacetyl-CoA <=> (R)-3-Hydroxybutanoyl-CoA. (R)-3-Hydroxybutanoyl-CoA + NADP+ <=> Acetoacetyl-CoA + NADPH + H+ (R01977, EC 1.1.1.36). Catalysed by acetoacetyl-CoA reductase: phbB (LVO79_01225).
Step 3: (R)-3-Hydroxybutanoyl-CoA <=> Crotonoyl-CoA. (R)-3-Hydroxybutanoyl-CoA <=> Crotonoyl-CoA + H2O (R03027, EC 4.2.1.55). Catalysed by 3-hydroxybutyryl-CoA dehydratase: LVO79_14225.
Step 4: Crotonoyl-CoA => (2S)-Ethylmalonyl-CoA. (2S)-Ethylmalonyl-CoA + NADP+ <=> Crotonoyl-CoA + CO2 + NADPH + H+ (R09291, EC 1.3.1.85). Catalysed by crotonyl-CoA carboxylase/reductase: ccrA (LVO79_01145).
Step 5: (2S)-Ethylmalonyl-CoA <=> (2R)-Ethylmalonyl-CoA (R09979, EC 5.1.99.1). Catalysed by methylmalonyl-CoA/ethylmalonyl-CoA epimerase: mce (LVO79_16000).
Step 6: (2R)-Ethylmalonyl-CoA <=> (2S)-Methylsuccinyl-CoA (R09292, EC 5.4.99.63). Catalysed by ethylmalonyl-CoA mutase: LVO79_01135.
Step 7: (2S)-Methylsuccinyl-CoA => 2-Methylfumaryl-CoA. (2S)-Methylsuccinyl-CoA + Electron-transferring flavoprotein <=> 2-Methylfumaryl-CoA + Reduced electron-transferring flavoprotein (R09293, EC 1.3.8.12). Catalysed by (2S)-methylsuccinyl-CoA dehydrogenase: LVO79_13390.
Step 8: 2-Methylfumaryl-CoA <=> L-erythro-3-Methylmalyl-CoA. L-erythro-3-Methylmalyl-CoA <=> 2-Methylfumaryl-CoA + H2O (R05076, EC 4.2.1.148). Catalysed by 2-methylfumaryl-CoA hydratase: LVO79_01070.
Step 9: L-erythro-3-Methylmalyl-CoA <=> Propanoyl-CoA + Glyoxylate. Propanoyl-CoA + Glyoxylate <=> L-erythro-3-Methylmalyl-CoA (R00934, EC 4.1.3.24). Catalysed by malyl-CoA/(S)-citramalyl-CoA lyase: LVO79_03465.
Step 10: Glyoxylate <=> L-Malyl-CoA. L-Malyl-CoA <=> Acetyl-CoA + Glyoxylate (R00473, EC 4.1.3.24). Catalysed by malyl-CoA/(S)-citramalyl-CoA lyase: LVO79_03465.
Step 11: L-Malyl-CoA => (S)-Malate. L-Malyl-CoA + H2O <=> (S)-Malate + CoA (R10612, EC 3.1.2.30). Catalysed by (3S)-malyl-CoA thioesterase: LVO79_01055.
Step 12: From the product of step 9: Propanoyl-CoA => (S)-Methylmalonyl-CoA. ATP + Propanoyl-CoA + HCO3- <=> ADP + Orthophosphate + (S)-Methylmalonyl-CoA (R01859, EC 6.4.1.3). Catalysed by propionyl-CoA carboxylase alpha subunit: LVO79_09915; propionyl-CoA carboxylase beta subunit: LVO79_09945.
Step 13: (S)-Methylmalonyl-CoA => (R)-Methylmalonyl-CoA. (R)-Methylmalonyl-CoA <=> (S)-Methylmalonyl-CoA (R02765, EC 5.1.99.1). Catalysed by methylmalonyl-CoA/ethylmalonyl-CoA epimerase: mce.
Step 14: (R)-Methylmalonyl-CoA <=> Succinyl-CoA (R00833, EC 5.4.99.2). Catalysed by methylmalonyl-CoA mutase: scpA (LVO79_09900).

Citrate cycle (TCA cycle, Krebs cycle) (module M00009, complete in this genome):
Step 1: Acetyl-CoA + Oxaloacetate <=> Citrate. Citrate + CoA <=> Acetyl-CoA + H2O + Oxaloacetate (R00351, EC 2.3.3.1). Catalysed by citrate synthase: LVO79_10775.
Step 2: Citrate => Isocitrate. Citrate <=> cis-Aconitate + H2O (R01325, EC 4.2.1.3). Catalysed by aconitate hydratase A / 2-methylisocitrate dehydratase: acnA (LVO79_07450). Then: Isocitrate <=> cis-Aconitate + H2O (R01900, EC 4.2.1.3). Catalysed by aconitate hydratase A / 2-methylisocitrate dehydratase: acnA. Alternatively: Citrate <=> Isocitrate (R01324, EC 4.2.1.3). Catalysed by aconitate hydratase A / 2-methylisocitrate dehydratase: acnA.
Step 3: Isocitrate => 2-Oxoglutarate. Isocitrate + NADP+ <=> Oxalosuccinate + NADPH + H+ (R01899, EC 1.1.1.42). Catalysed by isocitrate dehydrogenase: LVO79_02625, LVO79_06525. Then: Oxalosuccinate <=> 2-Oxoglutarate + CO2 (R00268, EC 1.1.1.42). Catalysed by isocitrate dehydrogenase: LVO79_02625, LVO79_06525. Alternatively: Isocitrate + NADP+ <=> 2-Oxoglutarate + CO2 + NADPH + H+ (R00267, EC 1.1.1.42). Catalysed by isocitrate dehydrogenase: LVO79_02625, LVO79_06525.
Step 4: 2-Oxoglutarate + Enzyme N6-(lipoyl)lysine => [Dihydrolipoyllysine-residue succinyltransferase] S-succinyldihydrolipoyllysine. 2-Oxoglutarate + Thiamin diphosphate <=> 3-Carboxy-1-hydroxypropyl-ThPP + CO2 (R00621, EC 1.2.4.2). Catalysed by 2-oxoglutarate dehydrogenase E1 component: LVO79_01020. Then: 3-Carboxy-1-hydroxypropyl-ThPP + Enzyme N6-(lipoyl)lysine <=> [Dihydrolipoyllysine-residue succinyltransferase] S-succinyldihydrolipoyllysine + Thiamin diphosphate (R03316, EC 1.2.4.2). Catalysed by 2-oxoglutarate dehydrogenase E1 component: LVO79_01020. Alternatively: 2-Oxoglutarate + Enzyme N6-(lipoyl)lysine <=> [Dihydrolipoyllysine-residue succinyltransferase] S-succinyldihydrolipoyllysine + CO2 (R01700, EC 1.2.4.2). Catalysed by 2-oxoglutarate dehydrogenase E1 component: LVO79_01020.
Step 5: [Dihydrolipoyllysine-residue succinyltransferase] S-succinyldihydrolipoyllysine => Succinyl-CoA + Enzyme N6-(dihydrolipoyl)lysine. Succinyl-CoA + Enzyme N6-(dihydrolipoyl)lysine <=> CoA + [Dihydrolipoyllysine-residue succinyltransferase] S-succinyldihydrolipoyllysine (R02570, EC 2.3.1.61). Catalysed by 2-oxoglutarate dehydrogenase E2 component (dihydrolipoamide succinyltransferase): odhB (LVO79_01015).
Step 6: Enzyme N6-(dihydrolipoyl)lysine => Enzyme N6-(lipoyl)lysine. Enzyme N6-(dihydrolipoyl)lysine + NAD+ <=> Enzyme N6-(lipoyl)lysine + NADH + H+ (R07618, EC 1.8.1.4). Catalysed by dihydrolipoyl dehydrogenase: lpdA (LVO79_00300), lpdA (LVO79_00995).
Step 7: Succinyl-CoA <=> Succinate. ATP + Succinate + CoA <=> ADP + Orthophosphate + Succinyl-CoA (R00405, EC 6.2.1.5). Catalysed by succinyl-CoA synthetase alpha subunit: sucD (LVO79_01025); succinyl-CoA synthetase beta subunit: sucC (LVO79_01035).
Step 8: Succinate <=> Fumarate. Quinone + Succinate <=> Hydroquinone + Fumarate (R02164, EC 1.3.5.1). Catalysed by succinate dehydrogenase flavoprotein subunit: sdhA (LVO79_01090); succinate dehydrogenase iron-sulfur subunit: LVO79_01100; succinate dehydrogenase cytochrome b subunit: sdhC (LVO79_01080); succinate dehydrogenase membrane anchor subunit: sdhD (LVO79_01085).
Step 9: Fumarate <=> (S)-Malate. (S)-Malate <=> Fumarate + H2O (R01082, EC 4.2.1.2). Catalysed by fumarate hydratase, class II: fumC (LVO79_05055), LVO79_19965.
Step 10: (S)-Malate <=> Oxaloacetate. (S)-Malate + NAD+ <=> Oxaloacetate + NADH + H+ (R00342, EC 1.1.1.37). Catalysed by malate dehydrogenase: mdh (LVO79_01045).

Glycolysis, core module involving three-carbon compounds (module M00002, complete in this genome):
Step 1: Glycerone phosphate <=> D-Glyceraldehyde 3-phosphate. D-Glyceraldehyde 3-phosphate <=> Glycerone phosphate (R01015, EC 5.3.1.1). Catalysed by triosephosphate isomerase (TIM): tpiA (LVO79_05240).
Step 2: D-Glyceraldehyde 3-phosphate <=> 3-Phospho-D-glyceroyl phosphate. D-Glyceraldehyde 3-phosphate + Orthophosphate + NAD+ <=> 3-Phospho-D-glyceroyl phosphate + NADH + H+ (R01061, EC 1.2.1.12). Catalysed by glyceraldehyde 3-phosphate dehydrogenase (phosphorylating): gap (LVO79_06495), gap (LVO79_08430), LVO79_12090.
Step 3: 3-Phospho-D-glyceroyl phosphate <=> 3-Phospho-D-glycerate. ATP + 3-Phospho-D-glycerate <=> ADP + 3-Phospho-D-glyceroyl phosphate (R01512, EC 2.7.2.3). Catalysed by phosphoglycerate kinase: LVO79_04015.
Step 4: 3-Phospho-D-glycerate <=> 2-Phospho-D-glycerate. 2-Phospho-D-glycerate <=> 3-Phospho-D-glycerate (R01518, EC 5.4.2.12). Catalysed by 2,3-bisphosphoglycerate-independent phosphoglycerate mutase: gpmI (LVO79_15960).
Step 5: 2-Phospho-D-glycerate <=> Phosphoenolpyruvate. 2-Phospho-D-glycerate <=> Phosphoenolpyruvate + H2O (R00658, EC 4.2.1.11). Catalysed by enolase 1/2/3: eno (LVO79_10865).
Step 6: Phosphoenolpyruvate => Pyruvate. ATP + Pyruvate <=> ADP + Phosphoenolpyruvate (R00200, EC 2.7.1.40). Catalysed by pyruvate kinase: pyk (LVO79_03540).

Pentose phosphate pathway, non-oxidative phase, fructose-6P => ribose-5P (module M00007, complete in this genome):
Step 1: D-Fructose 6-phosphate + D-Glyceraldehyde 3-phosphate <=> D-Erythrose 4-phosphate + D-Xylulose 5-phosphate (R01067, EC 2.2.1.1). Catalysed by transketolase: tkt (LVO79_08405).
Step 2: D-Erythrose 4-phosphate + D-Fructose 6-phosphate <=> Sedoheptulose 7-phosphate + D-Glyceraldehyde 3-phosphate. Sedoheptulose 7-phosphate + D-Glyceraldehyde 3-phosphate <=> D-Erythrose 4-phosphate + D-Fructose 6-phosphate (R08575, EC 2.2.1.2). Catalysed by transaldolase: fsa (LVO79_01915).
Step 3: Sedoheptulose 7-phosphate + D-Glyceraldehyde 3-phosphate <=> D-Ribose 5-phosphate + D-Xylulose 5-phosphate (R01641, EC 2.2.1.1). Catalysed by transketolase: tkt.
Step 4: D-Xylulose 5-phosphate <=> D-Ribulose 5-phosphate. D-Ribulose 5-phosphate <=> D-Xylulose 5-phosphate (R01529, EC 5.1.3.1). Catalysed by ribulose-phosphate 3-epimerase: rpe (LVO79_13640).
Step 5: D-Ribulose 5-phosphate <=> D-Ribose 5-phosphate. D-Ribose 5-phosphate <=> D-Ribulose 5-phosphate (R01056, EC 5.3.1.6). Catalysed by ribose 5-phosphate isomerase A: rpiA (LVO79_11860); ribose 5-phosphate isomerase B: rpiB (LVO79_15595).

Entner-Doudoroff pathway, glucose-6P => glyceraldehyde-3P + pyruvate (module M00008, complete in this genome):
Step 1: beta-D-Glucose 6-phosphate => D-Glucono-1,5-lactone 6-phosphate. beta-D-Glucose 6-phosphate + NADP+ <=> D-Glucono-1,5-lactone 6-phosphate + NADPH + H+ (R02736, EC 1.1.1.363, 1.1.1.49). Catalysed by glucose-6-phosphate 1-dehydrogenase: zwf (LVO79_10815).
Step 2: D-Glucono-1,5-lactone 6-phosphate => 6-Phospho-D-gluconate. D-Glucono-1,5-lactone 6-phosphate + H2O <=> 6-Phospho-D-gluconate (R02035, EC 3.1.1.31). Catalysed by 6-phosphogluconolactonase: pgl (LVO79_10810).
Step 3: 6-Phospho-D-gluconate => 2-Dehydro-3-deoxy-6-phospho-D-gluconate. 6-Phospho-D-gluconate <=> 2-Dehydro-3-deoxy-6-phospho-D-gluconate + H2O (R02036, EC 4.2.1.12). Catalysed by phosphogluconate dehydratase: edd (LVO79_06120).
Step 4: 2-Dehydro-3-deoxy-6-phospho-D-gluconate <=> D-Glyceraldehyde 3-phosphate + Pyruvate (R05605, EC 4.1.2.14). Catalysed by 2-dehydro-3-deoxyphosphogluconate aldolase / (4S)-4-hydroxy-2-oxoglutarate aldolase: eda (LVO79_06115).

Serine biosynthesis, glycerate-3P => serine (module M00020, complete in this genome):
Step 1: 3-Phospho-D-glycerate => 3-Phosphonooxypyruvate. 3-Phospho-D-glycerate + NAD+ <=> 3-Phosphonooxypyruvate + NADH + H+ (R01513, EC 1.1.1.95). Catalysed by D-3-phosphoglycerate dehydrogenase / 2-oxoglutarate reductase: LVO79_02490, serA (LVO79_14495), LVO79_19390, LVO79_20400.
Step 2: 3-Phosphonooxypyruvate => O-Phospho-L-serine. O-Phospho-L-serine + 2-Oxoglutarate <=> 3-Phosphonooxypyruvate + L-Glutamate (R04173, EC 2.6.1.52). Catalysed by phosphoserine aminotransferase: LVO79_14500.
Step 3: O-Phospho-L-serine => L-Serine. O-Phospho-L-serine + H2O <=> L-Serine + Orthophosphate (R00582, EC 3.1.3.3). Catalysed by phosphoserine phosphatase: serB (LVO79_14505).

Cysteine biosynthesis, serine => cysteine (module M00021, complete in this genome):
Step 1: L-Serine => O-Acetyl-L-serine. L-Serine + Acetyl-CoA <=> O-Acetyl-L-serine + CoA (R00586, EC 2.3.1.30). Catalysed by serine O-acetyltransferase: cysE (LVO79_11890).
Step 2: O-Acetyl-L-serine + Hydrogen sulfide => L-Cysteine. O-Acetyl-L-serine + Hydrogen sulfide <=> L-Cysteine + Acetate (R00897, EC 2.5.1.47). Catalysed by cysteine synthase: LVO79_04385.

CAM (Crassulacean acid metabolism), light (module M00169, complete in this genome):
Step 1: (S)-Malate <=> Pyruvate + CO2. (S)-Malate + NADP+ <=> Pyruvate + CO2 + NADPH + H+ (R00216, EC 1.1.1.40). Catalysed by malate dehydrogenase (oxaloacetate-decarboxylating)(NADP+): LVO79_02805, LVO79_16915.
Step 2: Pyruvate => Phosphoenolpyruvate. ATP + Pyruvate + Orthophosphate <=> AMP + Phosphoenolpyruvate + Diphosphate (R00206, EC 2.7.9.1). Catalysed by pyruvate, orthophosphate dikinase: LVO79_08810.

Reductive pentose phosphate cycle (Calvin cycle) (module M00165, partly present):
Step 1: CO2 + D-Ribulose 1,5-bisphosphate => 3-Phospho-D-glycerate. Reaction R00024. No gene is listed for this step.
Step 2: 3-Phospho-D-glycerate <=> 3-Phospho-D-glyceroyl phosphate. Reaction R01512 (LVO79_04015), as in step 3 of module M00002.
Step 3: 3-Phospho-D-glyceroyl phosphate <=> D-Glyceraldehyde 3-phosphate. Reaction R01061 (gap, LVO79_12090), as in step 2 of module M00002.
Step 4: D-Glyceraldehyde 3-phosphate <=> Glycerone phosphate. Reaction R01015 (tpiA), as in step 1 of module M00002.
Step 5: D-Glyceraldehyde 3-phosphate + Glycerone phosphate <=> D-Fructose 1,6-bisphosphate. D-Fructose 1,6-bisphosphate <=> Glycerone phosphate + D-Glyceraldehyde 3-phosphate (R01068, EC 4.1.2.13). Catalysed by fructose-bisphosphate aldolase, class I: LVO79_10000.
Step 6: D-Fructose 1,6-bisphosphate => D-Fructose 6-phosphate. D-Fructose 1,6-bisphosphate + H2O <=> D-Fructose 6-phosphate + Orthophosphate (R00762, EC 3.1.3.11). Catalysed by fructose-1,6-bisphosphatase II / sedoheptulose-1,7-bisphosphatase: glpX (LVO79_05480).
Step 7: D-Fructose 6-phosphate + D-Glyceraldehyde 3-phosphate <=> D-Erythrose 4-phosphate + D-Xylulose 5-phosphate. Reaction R01067 (tkt), as in step 1 of module M00007.
Step 8: D-Erythrose 4-phosphate + Glycerone phosphate => Sedoheptulose 1,7-bisphosphate. Sedoheptulose 1,7-bisphosphate <=> Glycerone phosphate + D-Erythrose 4-phosphate (R01829, EC 4.1.2.13). Catalysed by fructose-bisphosphate aldolase, class I: LVO79_10000.
Step 9: From the product of step 7: D-Erythrose 4-phosphate + D-Fructose 6-phosphate <=> Sedoheptulose 7-phosphate + D-Glyceraldehyde 3-phosphate. Reaction R08575 (fsa), as in step 2 of module M00007.
Step 10: From the product of step 8: Sedoheptulose 1,7-bisphosphate => Sedoheptulose 7-phosphate. Sedoheptulose 1,7-bisphosphate + H2O <=> Sedoheptulose 7-phosphate + Orthophosphate (R01845, EC 3.1.3.11, 3.1.3.37). Catalysed by fructose-1,6-bisphosphatase II / sedoheptulose-1,7-bisphosphatase: glpX.
Step 11: Sedoheptulose 7-phosphate + D-Glyceraldehyde 3-phosphate <=> D-Ribose 5-phosphate + D-Xylulose 5-phosphate. Reaction R01641 (tkt), as in step 3 of module M00007.
Step 12: D-Ribose 5-phosphate <=> D-Ribulose 5-phosphate. Reaction R01056 (rpiA, rpiB), as in step 5 of module M00007.
Step 13: From the product of step 11: D-Xylulose 5-phosphate <=> D-Ribulose 5-phosphate. Reaction R01529 (rpe), as in step 4 of module M00007.
Step 14: D-Ribulose 5-phosphate => D-Ribulose 1,5-bisphosphate. Reaction R01523. No gene is listed for this step.

3-Hydroxypropionate bi-cycle (module M00376, partly present):
Step 1: Acetyl-CoA => Malonyl-CoA. ATP + Acetyl-CoA + HCO3- <=> ADP + Orthophosphate + Malonyl-CoA (R00742, EC 6.4.1.2). Catalysed by acetyl-CoA carboxylase, biotin carboxylase subunit: accC (LVO79_03880); acetyl-CoA carboxylase carboxyl transferase subunit alpha: LVO79_01800; acetyl-CoA carboxylase carboxyl transferase subunit beta: accD (LVO79_15695); acetyl-CoA carboxylase biotin carboxyl carrier protein: accB (LVO79_03885).
Step 2: Malonyl-CoA => 3-Oxopropanoate. Reaction R00740. No gene is listed for this step.
Step 3: 3-Oxopropanoate => 3-Hydroxypropanoate. Reaction R09289. No gene is listed for this step.
Step 4: 3-Hydroxypropanoate => 3-Hydroxypropionyl-CoA. Reaction R09286. No gene is listed for this step.
Step 5: 3-Hydroxypropionyl-CoA => Propenoyl-CoA. 3-Hydroxypropionyl-CoA <=> Propenoyl-CoA + H2O (R03045, EC 4.2.1.17). Catalysed by 3-hydroxyacyl-CoA dehydrogenase / enoyl-CoA hydratase / 3-hydroxybutyryl-CoA epimerase: LVO79_03660, LVO79_07195, LVO79_19020; 3-hydroxyacyl-CoA dehydrogenase / enoyl-CoA hydratase / 3-hydroxybutyryl-CoA epimerase / enoyl-CoA isomerase: LVO79_07205.
Step 6: Propenoyl-CoA => Propanoyl-CoA. Reaction R00919. No gene is listed for this step.
Step 7: Propanoyl-CoA => (S)-Methylmalonyl-CoA. Reaction R01859 (LVO79_09915, LVO79_09945), as in step 12 of module M00373.
Step 8: (S)-Methylmalonyl-CoA => (R)-Methylmalonyl-CoA. Reaction R02765 (mce), as in step 13 of module M00373.
Step 9: (R)-Methylmalonyl-CoA => Succinyl-CoA. Reaction R00833 (scpA), as in step 14 of module M00373.
Step 10: Succinyl-CoA <=> Succinate. Reaction R00406. No gene is listed for this step.
Step 11: Succinate <=> Fumarate. Reaction R02164 (sdhA, LVO79_01100, sdhC, sdhD), as in step 8 of module M00009.
Step 12: Fumarate <=> (S)-Malate. Reaction R01082 (fumC, LVO79_19965), as in step 9 of module M00009.
Step 13: (S)-Malate <=> L-Malyl-CoA. Reaction R00406. No gene is listed for this step.
Step 14: L-Malyl-CoA <=> Acetyl-CoA + Glyoxylate. Reaction R00473 (LVO79_03465), as in step 10 of module M00373.
Step 15: From the product of step 6: Propanoyl-CoA <=> L-erythro-3-Methylmalyl-CoA. Reaction R00934 (LVO79_03465), as in step 9 of module M00373.
Step 16: L-erythro-3-Methylmalyl-CoA <=> 2-Methylfumaryl-CoA. Reaction R05076 (LVO79_01070), as in step 8 of module M00373.
Step 17: 2-Methylfumaryl-CoA => 3-Methylfumaryl-CoA. Reaction R09283. No gene is listed for this step.
Step 18: 3-Methylfumaryl-CoA => (3S)-Citramalyl-CoA. Reaction R09282. No gene is listed for this step.
Step 19: (3S)-Citramalyl-CoA <=> Acetyl-CoA + Pyruvate (R00237, EC 4.1.3.25). Catalysed by malyl-CoA/(S)-citramalyl-CoA lyase: LVO79_03465.

Pentose phosphate pathway (Pentose phosphate cycle) (module M00004, partly present):
Step 1: beta-D-Glucose 6-phosphate => D-Glucono-1,5-lactone 6-phosphate. Reaction R02736 (zwf), as in step 1 of module M00008. Alternatively: beta-D-Glucose 6-phosphate + NAD+ <=> D-Glucono-1,5-lactone 6-phosphate + NADH + H+ (R10907, EC 1.1.1.363). Catalysed by glucose-6-phosphate 1-dehydrogenase: zwf.
Step 2: D-Glucono-1,5-lactone 6-phosphate => 6-Phospho-D-gluconate. Reaction R02035 (pgl), as in step 2 of module M00008.
Step 3: 6-Phospho-D-gluconate => D-Ribulose 5-phosphate. Reaction R01528 or R10221. No gene is listed for this step.
Step 4: D-Ribulose 5-phosphate <=> D-Xylulose 5-phosphate. Reaction R01529 (rpe), as in step 4 of module M00007.
Step 5: From the product of step 3: D-Ribulose 5-phosphate <=> D-Ribose 5-phosphate. Reaction R01056 (rpiA, rpiB), as in step 5 of module M00007.
Step 6: D-Ribose 5-phosphate + D-Xylulose 5-phosphate <=> Sedoheptulose 7-phosphate + D-Glyceraldehyde 3-phosphate. Reaction R01641 (tkt), as in step 3 of module M00007.
Step 7: Sedoheptulose 7-phosphate + D-Glyceraldehyde 3-phosphate <=> D-Erythrose 4-phosphate + D-Fructose 6-phosphate. Reaction R08575 (fsa), as in step 2 of module M00007.
Step 8: D-Erythrose 4-phosphate + D-Xylulose 5-phosphate <=> D-Fructose 6-phosphate + D-Glyceraldehyde 3-phosphate. Reaction R01067 (tkt), as in step 1 of module M00007.
Step 9: D-Fructose 6-phosphate <=> alpha-D-Glucose 6-phosphate. alpha-D-Glucose 6-phosphate <=> D-Fructose 6-phosphate (R13199, EC 5.3.1.9). Catalysed by glucose-6-phosphate isomerase: pgi (LVO79_10805).
Step 10: alpha-D-Glucose 6-phosphate <=> beta-D-Glucose 6-phosphate (R02739, EC 5.3.1.9). Catalysed by glucose-6-phosphate isomerase: pgi.

Formaldehyde assimilation, serine pathway (module M00346, partly present):
Step 1: Glycine => L-Serine. Reaction R00945. No gene is listed for this step.
Step 2: L-Serine => Hydroxypyruvate. L-Serine + Glyoxylate <=> Hydroxypyruvate + Glycine (R00588, EC 2.6.1.45). Catalysed by alanine-glyoxylate transaminase / serine-glyoxylate transaminase / serine-pyruvate transaminase: LVO79_00240, LVO79_10405.
Step 3: Hydroxypyruvate => D-Glycerate. Reaction R01388. No gene is listed for this step.
Step 4: D-Glycerate => 2-Phospho-D-glycerate. D-Glycerate + ATP <=> 2-Phospho-D-glycerate + ADP (R08572, EC 2.7.1.165). Catalysed by glycerate 2-kinase: LVO79_03135.
Step 5: 2-Phospho-D-glycerate <=> Phosphoenolpyruvate. Reaction R00658 (eno), as in step 5 of module M00002.
Step 6: Phosphoenolpyruvate => Oxaloacetate. Reaction R00345. No gene is listed for this step.
Step 7: Oxaloacetate <=> (S)-Malate. Reaction R00342 (mdh), as in step 10 of module M00009.
Step 8: (S)-Malate => L-Malyl-CoA. ATP + (S)-Malate + CoA <=> ADP + Orthophosphate + L-Malyl-CoA (R01256, EC 6.2.1.9). Catalysed by malate-CoA ligase subunit alpha: sucD (LVO79_00255); malate-CoA ligase subunit beta: LVO79_00250.
Step 9: L-Malyl-CoA <=> Glyoxylate. Reaction R00473 (LVO79_03465), as in step 10 of module M00373.
Step 10: Glyoxylate => Glycine. Reaction R00588 (LVO79_00240, LVO79_10405), as in step 2 of module M00346.

Glycine cleavage system (module M00621, partly present):
Step 1: Glycine + Lipoylprotein <=> [Protein]-S8-aminomethyldihydrolipoyllysine + CO2 (R03425, EC 1.4.4.2). Catalysed by glycine cleavage system P protein (glycine dehydrogenase): gcvP (LVO79_01395).
Step 2: [Protein]-S8-aminomethyldihydrolipoyllysine + Tetrahydrofolate => Dihydrolipoylprotein + 5,10-Methylenetetrahydrofolate + Ammonia. Reaction R04125. No gene is listed for this step.
Step 3: Dihydrolipoylprotein => Lipoylprotein. Dihydrolipoylprotein + NAD+ <=> Lipoylprotein + NADH + H+ (R03815, EC 1.8.1.4). Catalysed by dihydrolipoyl dehydrogenase: lpdA.
Step 4: From the substrate of step 2: Glycine + Tetrahydrofolate => Ammonia + 5,10-Methylenetetrahydrofolate. Glycine + Tetrahydrofolate + NAD+ <=> 5,10-Methylenetetrahydrofolate + Ammonia + CO2 + NADH + H+ (R01221, EC 1.4.1.27). Catalysed by glycine cleavage system P protein (glycine dehydrogenase): gcvP; dihydrolipoyl dehydrogenase: lpdA; glycine cleavage system H protein: gcvH (LVO79_01390).

Further reactions:
* Crotonoyl-CoA <=> (S)-3-Hydroxybutanoyl-CoA. (S)-3-Hydroxybutanoyl-CoA <=> Crotonoyl-CoA + H2O (R03026, EC 4.2.1.150, 4.2.1.17). Catalysed by short-chain-enoyl-CoA hydratase: LVO79_18190; 3-hydroxyacyl-CoA dehydrogenase / enoyl-CoA hydratase / 3-hydroxybutyryl-CoA epimerase: LVO79_03660, LVO79_07195, LVO79_19020; 3-hydroxyacyl-CoA dehydrogenase / enoyl-CoA hydratase / 3-hydroxybutyryl-CoA epimerase / enoyl-CoA isomerase: LVO79_07205.
* (S)-3-Hydroxybutanoyl-CoA <=> Acetoacetyl-CoA. (S)-3-Hydroxybutanoyl-CoA + NAD+ <=> Acetoacetyl-CoA + NADH + H+ (R01975, EC 1.1.1.35). Catalysed by 3-hydroxyacyl-CoA dehydrogenase / enoyl-CoA hydratase / 3-hydroxybutyryl-CoA epimerase: LVO79_03660, LVO79_07195, LVO79_19020; 3-hydroxyacyl-CoA dehydrogenase / enoyl-CoA hydratase / 3-hydroxybutyryl-CoA epimerase / enoyl-CoA isomerase: LVO79_07205; 3-hydroxyacyl-CoA dehydrogenase: LVO79_16145.
* Pyruvate => Oxaloacetate. ATP + Pyruvate + HCO3- <=> ADP + Orthophosphate + Oxaloacetate (R00344, EC 6.4.1.1). Catalysed by pyruvate carboxylase: pyc (LVO79_12190).
* alpha-D-Glucose => alpha-D-Glucose 6-phosphate. ATP + alpha-D-Glucose <=> ADP + alpha-D-Glucose 6-phosphate (R01786, EC 2.7.1.2). Catalysed by glucokinase: LVO79_07715.
* Hydrogen peroxide => Oxygen. 2 Hydrogen peroxide <=> Oxygen + 2 H2O (R00009, EC 1.11.1.6). Catalysed by catalase: LVO79_11250.
* Glyoxylate + L-Glutamate => 2-Oxoglutarate + Glycine. Glycine + 2-Oxoglutarate <=> Glyoxylate + L-Glutamate (R00372, EC 2.6.1.44). Catalysed by alanine-glyoxylate transaminase / serine-glyoxylate transaminase / serine-pyruvate transaminase: LVO79_00240, LVO79_10405.
* Glyoxylate => Glycine. L-Alanine + Glyoxylate <=> Pyruvate + Glycine (R00369, EC 2.6.1.44). Catalysed by alanine-glyoxylate transaminase / serine-glyoxylate transaminase / serine-pyruvate transaminase: LVO79_00240, LVO79_10405.
* Acetate => Acetyl-CoA. ATP + Acetate + CoA <=> AMP + Diphosphate + Acetyl-CoA (R00235, EC 6.2.1.1). Catalysed by acetyl-CoA synthetase: acs (LVO79_03895), LVO79_04095.
* Formate + Tetrahydrofolate => 10-Formyltetrahydrofolate. Tetrahydrofolate + Formate + ATP <=> ADP + Orthophosphate + 10-Formyltetrahydrofolate (R00943, EC 6.3.4.3). Catalysed by formate--tetrahydrofolate ligase: LVO79_00225.
* 10-Formyltetrahydrofolate => 5,10-Methenyltetrahydrofolate. 5,10-Methenyltetrahydrofolate + H2O <=> 10-Formyltetrahydrofolate + H+ (R01655, EC 3.5.4.9). Catalysed by methylenetetrahydrofolate dehydrogenase (NADP+) / methenyltetrahydrofolate cyclohydrolase: folD (LVO79_00220).
* 5,10-Methenyltetrahydrofolate => 5,10-Methylenetetrahydrofolate. 5,10-Methylenetetrahydrofolate + NADP+ <=> 5,10-Methenyltetrahydrofolate + NADPH (R01220, EC 1.5.1.5). Catalysed by methylenetetrahydrofolate dehydrogenase (NADP+) / methenyltetrahydrofolate cyclohydrolase: folD.
* 5,10-Methylenetetrahydrofolate => 5-Methyltetrahydrofolate. 5-Methyltetrahydrofolate + NAD+ <=> 5,10-Methylenetetrahydrofolate + NADH + H+ (R07168, EC 1.5.1.54). Catalysed by methylenetetrahydrofolate reductase (NADH): LVO79_11260, metF (LVO79_12085).
* 3-Oxopropanoate => Acetyl-CoA. 3-Oxopropanoate + CoA + NAD+ <=> Acetyl-CoA + CO2 + NADH + H+ (R00705, EC 1.2.1.18, 1.2.1.27). Catalysed by malonate-semialdehyde dehydrogenase (acetylating) / methylmalonate-semialdehyde dehydrogenase: LVO79_06465.
* 3-Oxopropanoate => Acetyl-CoA. 3-Oxopropanoate + CoA + NADP+ <=> Acetyl-CoA + CO2 + NADPH + H+ (R00706, EC 1.2.1.18). Catalysed by malonate-semialdehyde dehydrogenase (acetylating) / methylmalonate-semialdehyde dehydrogenase: LVO79_06465.
* 2-Dehydro-3-deoxy-D-gluconate => 2-Dehydro-3-deoxy-6-phospho-D-gluconate. ATP + 2-Dehydro-3-deoxy-D-gluconate <=> ADP + 2-Dehydro-3-deoxy-6-phospho-D-gluconate (R01541, EC 2.7.1.45). Catalysed by 2-dehydro-3-deoxygluconokinase: LVO79_10590.
* Oxaloacetate => Phosphoenolpyruvate. ATP + Oxaloacetate <=> ADP + Phosphoenolpyruvate + CO2 (R00341, EC 4.1.1.49). Catalysed by phosphoenolpyruvate carboxykinase (ATP): LVO79_13375.
* D-Ribose 5-phosphate <=> 5-Phospho-alpha-D-ribose 1-diphosphate. ATP + D-Ribose 5-phosphate <=> AMP + 5-Phospho-alpha-D-ribose 1-diphosphate (R01049, EC 2.7.6.1). Catalysed by ribose-phosphate pyrophosphokinase: LVO79_12570.
* 2-Oxoglutarate <=> L-Glutamate. L-Glutamate + NADP+ + H2O <=> 2-Oxoglutarate + Ammonia + NADPH + H+ (R00248, EC 1.4.1.3). Catalysed by glutamate dehydrogenase (NAD(P)+): LVO79_03745.
* (Z)-But-2-ene-1,2,3-tricarboxylate <=> (2S,3R)-3-Hydroxybutane-1,2,3-tricarboxylate. (2S,3R)-3-Hydroxybutane-1,2,3-tricarboxylate <=> (Z)-But-2-ene-1,2,3-tricarboxylate + H2O (R04425, EC 4.2.1.99). Catalysed by aconitate hydratase A / 2-methylisocitrate dehydratase: acnA.
* (S)-Malate <=> Acetyl-CoA + Glyoxylate. (S)-Malate + CoA <=> Acetyl-CoA + H2O + Glyoxylate (R00472, EC 2.3.3.9). Catalysed by malate synthase: LVO79_04760.
* Pyruvate => Acetyl-CoA. Pyruvate + CoA + NAD+ <=> Acetyl-CoA + CO2 + NADH + H+ (R00209, EC 1.2.1.104). Catalysed by pyruvate dehydrogenase E1 component subunit alpha: pdhA (LVO79_11880); pyruvate dehydrogenase E1 component subunit beta: LVO79_11875; pyruvate dehydrogenase E1 component: aceE (LVO79_00290); dihydrolipoyl dehydrogenase: lpdA; pyruvate dehydrogenase E2 component (dihydrolipoyllysine-residue acetyltransferase): aceF (LVO79_00295).
* (S)-3-Hydroxybutanoyl-CoA <=> Acetoacetyl-CoA. (S)-3-Hydroxybutanoyl-CoA + NADP+ <=> Acetoacetyl-CoA + NADPH + H+ (R01976, EC 1.1.1.157). Catalysed by 3-hydroxybutyryl-CoA dehydrogenase: LVO79_12830.
* 2-Oxoglutarate => Succinyl-CoA. 2-Oxoglutarate + CoA + NAD+ <=> Succinyl-CoA + CO2 + NADH + H+ (R08549, EC 1.2.1.105). Catalysed by 2-oxoglutarate dehydrogenase E1 component: LVO79_01020; dihydrolipoyl dehydrogenase: lpdA; 2-oxoglutarate dehydrogenase E2 component (dihydrolipoamide succinyltransferase): odhB.
* alpha-D-Glucose 6-phosphate <=> beta-D-Fructose 6-phosphate (R02740, EC 5.3.1.9). Catalysed by glucose-6-phosphate isomerase: pgi.
* L-Serine => Ammonia + Pyruvate. L-Serine <=> Pyruvate + Ammonia (R00220, EC 4.3.1.17, 4.3.1.19). Catalysed by L-serine dehydratase: LVO79_11865; threonine dehydratase: LVO79_03710, eutB (LVO79_15110), ilvA (LVO79_15200).
* Formate => CO2. Formate + NAD+ <=> H+ + CO2 + NADH (R00519, EC 1.17.1.9). Catalysed by formate dehydrogenase major subunit: LVO79_11620, fdhF (LVO79_14485), LVO79_16895; formate dehydrogenase iron-sulfur subunit: fdh3B (LVO79_11625), fdh3B (LVO79_16890); formate dehydrogenase beta subunit: LVO79_02910.
* Formaldehyde => Formate. S-Formylglutathione + H2O <=> Formate + Glutathione (R00527, EC 3.1.2.12). Catalysed by S-formylglutathione hydrolase: fghA (LVO79_15765), fghA (LVO79_17295).
* Formaldehyde => Formate. Glutathione + Formaldehyde <=> S-(Hydroxymethyl)glutathione (R06982, EC 4.4.1.22). Catalysed by S-(hydroxymethyl)glutathione synthase: gfa (LVO79_17155).
* Formaldehyde => Formate. S-(Hydroxymethyl)glutathione + NAD+ <=> S-Formylglutathione + NADH + H+ (R06983, EC 1.1.1.284). Catalysed by S-(hydroxymethyl)glutathione dehydrogenase / alcohol dehydrogenase: LVO79_15725, LVO79_17290.
* D-Glucono-1,5-lactone => D-Gluconic acid. D-Glucono-1,5-lactone + H2O <=> D-Gluconic acid (R01519, EC 3.1.1.17). Catalysed by gluconolactonase: LVO79_02455.

Modules complete in this genome:
* Serine biosynthesis, glycerate-3P => serine (M00020)
* Cysteine biosynthesis, serine => cysteine (M00021)
* Citrate cycle, first carbon oxidation, oxaloacetate => 2-oxoglutarate (M00010)
* Citrate cycle, second carbon oxidation, 2-oxoglutarate => oxaloacetate (M00011)
* Glycolysis, core module involving three-carbon compounds (M00002)
* PRPP biosynthesis, ribose-5P => PRPP (M00005)
* Pentose phosphate pathway, non-oxidative phase, fructose-6P => ribose-5P (M00007)
* Entner-Doudoroff pathway, glucose-6P => glyceraldehyde-3P + pyruvate (M00008)
* Citrate cycle (TCA cycle, Krebs cycle) (M00009)
* Ethylmalonyl pathway (M00373)
* Propanoyl-CoA metabolism, propanoyl-CoA => succinyl-CoA (M00741)
* Pyruvate oxidation, pyruvate => acetyl-CoA (M00307)
* CAM (Crassulacean acid metabolism), light (M00169)
